# Two-component system - Enterobacter sp. PGRG2
KEGG pathway enj02020
Organism: Enterobacter sp. PGRG2 (Prokaryotes > Bacteria > Enterobacteria > Enterobacter)
Projected from a reference pathway through KEGG orthologs, so not all of it need apply to this organism.
Class: Environmental Information Processing > Signal transduction

Interactions and regulation (reference wiring, genes placed by orthology):
Key: -> activation, -| inhibition, => induced expression, =| repressed expression, --- binding, -+- dissociation, ..> indirect effect, -/- lost interaction, ... state change.
Orthophosphate is linked to phoR (relation type not given)
phoR -> phoB (phosphorylation)
Nitrate/Nitrite is linked to narX (relation type not given)
narX -> narL (phosphorylation)
narL =| frdA; QRD42_06825 [frdB]; frdC; frdD
narL => QRD42_15610 [narG]; narH; narJ; narI; fdnG; fdxH; fdnI
Magnesium cation is linked to phoQ (relation type not given)
phoQ -> phoP (phosphorylation)
Polymyxin B is linked to phoQ (relation type not given)
Potassium cation is linked to envZ (relation type not given)
envZ -> ompR (phosphorylation)
ompR => QRD42_18095 [ompC]; QRD42_12370 [ompF]
D-Glucose 6-phosphate is linked to uhpC (relation type not given)
L-Fucose is linked to QRD42_11730 [fusK] (relation type not given)
QRD42_11730 [fusK] -> QRD42_11725 [fusR] (phosphorylation)
rstB -> rstA (phosphorylation)
cpxA -> cpxR (phosphorylation)
cpxR => degP; mzrA
mzrA -> envZ
D-Glucose is linked to the complex of rcsC + rcsF (relation type not given)
the complex of rcsC + rcsF -> rcsD (phosphorylation)
rcsD -> the complex of rcsA + rcsB (phosphorylation)
sdiA -> uvrY
csrA => barA
barA -> uvrY (phosphorylation)
Fe3+ is linked to pmrB (relation type not given)
pmrB -> pmrA (phosphorylation)
baeS -> baeR (phosphorylation)
baeR => QRD42_17580 [mdtD]; acrD
baeR =| QRD42_17565 [mdtA]; QRD42_17570 [mdtB]; mdtC
L-Noradrenaline/L-Adrenaline -> qseC
qseC -> qseB (phosphorylation)
qseB => lafA group (lafA, QRD42_10085 [fliC], QRD42_13510 [fliC], QRD42_16735 [fliC], QRD42_16740 [fliC]); QRD42_10890 [fliA]/QRD42_16700 [fliA]; motA; flhD; flhC
Potassium cation -> kdpD
kdpD -> kdpE (phosphorylation)
kdpE => kdpA; kdpB; kdpC; kdpF
Ubiquinone/Menaquinone/2-Demethylmenaquinone -| arcB
arcB -> arcA (phosphorylation)
glnD -> glnB
glnB -> glnL
glnL -> glnG (phosphorylation)
glnG => glnA
Nitrogen is linked to glnL (relation type not given)
L-Noradrenaline/L-Adrenaline is linked to qseC (relation type not given)
qseC -> qseE (indirect effect)
qseE -> the complex of glrR + rpoN (phosphorylation)
the complex of cheA + tsr group (tsr, tar, tap, QRD42_02005 [aer], QRD42_14635 [aer], QRD42_07130 [tsr], QRD42_07255 [tsr], QRD42_14430 [tsr], QRD42_02000 [tar], QRD42_15035 [trg], QRD42_15795 [trg], QRD42_00110 [mcp], QRD42_01620 [mcp], QRD42_03830 [mcp], QRD42_07025 [mcp], QRD42_13200 [mcp], QRD42_14240 [mcp], QRD42_14465 [mcp], QRD42_14545 [mcp], QRD42_15680 [mcp], QRD42_15875 [mcp]) + cheW -> cheY; cheB; QRD42_18245 [cheV] (phosphorylation)
cheB -| tsr group (demethylation)
cheR -> tsr group (methylation)
Pyruvate -> QRD42_17745 [btsS]
QRD42_17745 [btsS] -> btsR (phosphorylation)
btsR => QRD42_07630 [btsT]
Pyruvate -> QRD42_10405 [pyrS]
QRD42_10405 [pyrS] -> QRD42_10400 [pyrR] (phosphorylation)
QRD42_10400 [pyrR] => QRD42_05785 [oxlT]
flgM/QRD42_11005 [flgM] -| QRD42_10890 [fliA]/QRD42_16700 [fliA]

Genes:
phoR (QRD42_09405): (GenBank) phosphate regulon sensor histidine kinase PhoR [K07636; EC 2.7.13.3]
phoB (QRD42_09400): (GenBank) phosphate response regulator transcription factor PhoB [K07657]
pstS (QRD42_04825): (GenBank) phosphate ABC transporter substrate-binding protein PstS [K02040]
phoQ (QRD42_13140): (GenBank) two-component system sensor histidine kinase PhoQ [K07637; EC 2.7.13.3]
phoP (QRD42_13145): (GenBank) two-component system response regulator PhoP [K07660]
envZ (QRD42_03515): (GenBank) two-component system sensor histidine kinase EnvZ [K07638; EC 2.7.13.3]
ompR (QRD42_03520): (GenBank) two-component system response regulator OmpR [K07659]
QRD42_18095: porin OmpC [K09475]
QRD42_12370: porin [K09476]
cpxA (QRD42_05330): (GenBank) envelope stress sensor histidine kinase CpxA [K07640; EC 2.7.13.3]
cpxR (QRD42_05335): (GenBank) envelope stress response regulator transcription factor CpxR [K07662]
mzrA (QRD42_02140): (GenBank) EnvZ/OmpR regulon moderator MzrA [K25864]
rstB (QRD42_13940): (GenBank) two-component system sensor histidine kinase RstB [K07639; EC 2.7.13.3]
rstA (QRD42_13945): (GenBank) two-component system response regulator RstA [K07661]
degP (QRD42_08700): (GenBank) serine endoprotease DegP [K04771; EC 3.4.21.107]
baeS (QRD42_17585): (GenBank) two-component system sensor histidine kinase BaeS [K07642; EC 2.7.13.3]
baeR (QRD42_17590): (GenBank) two-component system response regulator BaeR [K07664]
QRD42_17565: MdtA/MuxA family multidrug efflux RND transporter periplasmic adaptor subunit [K07799]
QRD42_17570: MdtB/MuxB family multidrug efflux RND transporter permease subunit [K07788]
mdtC (QRD42_17575): (GenBank) multidrug efflux RND transporter permease subunit MdtC [K07789]
QRD42_17580: MFS transporter [K18326]
acrD (QRD42_18770): (GenBank) multidrug efflux RND transporter permease AcrD [K18324]
pmrB (QRD42_11505): (GenBank) two-component system sensor histidine kinase PmrB [K07643; EC 2.7.13.3]
pmrA (QRD42_11510): (GenBank) two-component system response regulator PmrA [K07771]
qseC (QRD42_01715): (GenBank) quorum sensing histidine kinase QseC [K07645; EC 2.7.13.3]
qseB (QRD42_01710): (GenBank) quorum sensing response regulator transcription factor QseB [K07666]
flhD (QRD42_16540): (GenBank) flagellar transcriptional regulator FlhD [K02403]
flhC (QRD42_16535): (GenBank) flagellar transcriptional regulator FlhC [K02402]
QRD42_10085: flagellin [K02406]
lafA (QRD42_10860): (GenBank) lateral flagellin LafA [K02406]
QRD42_13510: flagellin [K02406]
QRD42_16735: flagellin [K02406]
QRD42_16740: flagellin [K02406]
QRD42_10890: FliA/WhiG family RNA polymerase sigma factor [K02405]
QRD42_16700: RNA polymerase sigma factor FliA [K02405]
motA (QRD42_10895): (GenBank) flagellar motor stator protein MotA [K02556]
motA (QRD42_16530): (GenBank) flagellar motor stator protein MotA [K02556]
kdpD (QRD42_11140): (GenBank) two-component system sensor histidine kinase KdpD [K07646; EC 2.7.13.3]
kdpE (QRD42_11135): (GenBank) two-component system response regulator KdpE [K07667]
kdpA (QRD42_11155): (GenBank) potassium-transporting ATPase subunit KdpA [K01546]
kdpB (QRD42_11150): (GenBank) potassium-transporting ATPase subunit KdpB [K01547; EC 7.2.2.6]
kdpC (QRD42_11145): (GenBank) potassium-transporting ATPase subunit KdpC [K01548]
kdpF (QRD42_11160): (GenBank) K(+)-transporting ATPase subunit F [K01545]
arcB (QRD42_02595): (GenBank) aerobic respiration two-component sensor histidine kinase ArcB [K07648; EC 2.7.13.3]
arcA (QRD42_07880): (GenBank) two-component system response regulator ArcA [K07773]
dnaA (QRD42_04755): (GenBank) chromosomal replication initiator protein DnaA [K02313]
QRD42_18685: TonB-dependent siderophore receptor [K19611]
QRD42_16580: anaerobic C4-dicarboxylate transporter [K07792]
QRD42_14650: NAD-dependent malic enzyme [K00027; EC 1.1.1.38]
QRD42_17745: sensor histidine kinase [K27882; EC 2.7.13.3]
btsR (QRD42_17740): (GenBank) two-component system response regulator BtsR [K27883]
QRD42_07630: carbon starvation CstA family protein [K23676]
QRD42_10405: sensor histidine kinase [K27884; EC 2.7.13.3]
QRD42_10400: LytTR family DNA-binding domain-containing protein [K27885]
QRD42_05785: MFS transporter [K08177]
narX (QRD42_15620): (GenBank) nitrate/nitrite two-component system sensor histidine kinase NarX [K07673; EC 2.7.13.3]
narL (QRD42_15625): (GenBank) two-component system response regulator NarL [K07684]
QRD42_15610: nitrate reductase subunit alpha [K00370; EC 1.7.5.1, 1.7.99.-]
narH (QRD42_15605): (GenBank) nitrate reductase subunit beta [K00371; EC 1.7.5.1, 1.7.99.-]
narI (QRD42_15595): (GenBank) respiratory nitrate reductase subunit gamma [K00374; EC 1.7.5.1, 1.7.99.-]
narJ (QRD42_15600): (GenBank) nitrate reductase molybdenum cofactor assembly chaperone [K00373]
fdnG (QRD42_10045): (GenBank) formate dehydrogenase-N subunit alpha [K08348; EC 1.17.5.3]
fdxH (QRD42_10040): (GenBank) formate dehydrogenase subunit beta [K08349]
fdnI (QRD42_10035): (GenBank) formate dehydrogenase-N subunit gamma [K08350]
frdA (QRD42_06830): (GenBank) fumarate reductase (quinol) flavoprotein subunit [K00244; EC 1.3.5.1]
QRD42_06825: succinate dehydrogenase/fumarate reductase iron-sulfur subunit [K00245; EC 1.3.5.1]
frdC (QRD42_06820): (GenBank) fumarate reductase subunit FrdC [K00246]
frdD (QRD42_06815): (GenBank) fumarate reductase subunit FrdD [K00247]
uhpC (QRD42_11735): (GenBank) MFS transporter family glucose-6-phosphate receptor UhpC [K07783]
QRD42_11730: MASE1 domain-containing protein [K20263; EC 2.7.13.3]
QRD42_11725: response regulator transcription factor [K20264]
rcsF (QRD42_08865): (GenBank) Rcs stress response system protein RcsF [K06080]
rcsC (QRD42_18110): (GenBank) two-component system sensor histidine kinase RcsC [K07677; EC 2.7.13.3]
rcsD (QRD42_18100): (GenBank) phosphotransferase RcsD [K07676; EC 2.7.13.3]
rcsA (QRD42_16860): (GenBank) transcriptional regulator RcsA [K07781]
rcsB (QRD42_18105): (GenBank) response regulator transcription factor RcsB [K07687]
barA (QRD42_00670): (GenBank) two-component sensor histidine kinase BarA [K07678; EC 2.7.13.3]
uvrY (QRD42_16660): (GenBank) UvrY/SirA/GacA family response regulator transcription factor [K07689]
sdiA (QRD42_16670): (GenBank) transcriptional regulator SdiA [K07782]
csrA (QRD42_00250): (GenBank) carbon storage regulator CsrA [K03563]
QRD42_16490: spore coat U domain-containing protein [K27078]
QRD42_16505: spore coat protein U domain-containing protein [K27078]
QRD42_16510: spore coat protein U domain-containing protein [K27078]
QRD42_08630: molecular chaperone [K07346]
QRD42_16500: molecular chaperone [K07346]
QRD42_01960: fimbria/pilus outer membrane usher protein [K07347]
QRD42_08635: fimbria/pilus outer membrane usher protein [K07347]
QRD42_16495: fimbria/pilus outer membrane usher protein [K07347]
glnD (QRD42_08720): (GenBank) bifunctional uridylyltransferase/uridylyl-removing protein GlnD [K00990; EC 2.7.7.59]
glnB (QRD42_19200): (GenBank) nitrogen regulatory protein P-II [K04751]
glnL (QRD42_05040): (GenBank) nitrogen regulation protein NR(II) [K07708; EC 2.7.13.3]
glnG (QRD42_05035): (GenBank) nitrogen regulation protein NR(I) [K07712]
glnA (QRD42_05045): (GenBank) glutamate--ammonia ligase [K01915; EC 6.3.1.2]
QRD42_01055: acetyl-CoA C-acetyltransferase [K00626; EC 2.3.1.9]
QRD42_05910: dicarboxylate/amino acid:cation symporter [K11103]
rpoN (QRD42_02555): (GenBank) RNA polymerase factor sigma-54 [K03092]
qseE (QRD42_19215): (GenBank) two component system sensor histidine kinase QseE/GlrK [K07711; EC 2.7.13.3]
glrR (QRD42_19205): (GenBank) two-component system response regulator GlrR [K07715]
hybO (QRD42_01615): (GenBank) hydrogenase 2 small subunit [K06282; EC 1.12.99.6]
hybC (QRD42_01600): (GenBank) hydrogenase 2 large subunit [K06281; EC 1.12.99.6]
cheR (QRD42_16475): (GenBank) protein-glutamate O-methyltransferase CheR [K00575; EC 2.1.1.80]
QRD42_00110: methyl-accepting chemotaxis protein [K03406]
QRD42_01620: methyl-accepting chemotaxis protein [K03406]
QRD42_03830: methyl-accepting chemotaxis protein [K03406]
QRD42_07025: Cache 3/Cache 2 fusion domain-containing protein [K03406]
QRD42_13200: methyl-accepting chemotaxis protein [K03406]
QRD42_14240: PAS domain-containing methyl-accepting chemotaxis protein [K03406]
QRD42_14465: methyl-accepting chemotaxis protein [K03406]
QRD42_14545: methyl-accepting chemotaxis protein [K03406]
QRD42_15680: methyl-accepting chemotaxis protein [K03406]
QRD42_15875: methyl-accepting chemotaxis protein [K03406]
QRD42_07130: methyl-accepting chemotaxis protein [K05874]
QRD42_07255: methyl-accepting chemotaxis protein [K05874]
tsr (QRD42_07640): (GenBank) methyl-accepting chemotaxis protein [K05874]
QRD42_14430: methyl-accepting chemotaxis protein [K05874]
QRD42_02000: methyl-accepting chemotaxis protein [K05875]
tar (QRD42_16485): (GenBank) methyl-accepting chemotaxis protein II [K05875]
QRD42_15035: methyl-accepting chemotaxis protein [K05876]
QRD42_15795: methyl-accepting chemotaxis protein [K05876]
tap (QRD42_16480): (GenBank) methyl-accepting chemotaxis protein IV [K05877]
QRD42_02005: methyl-accepting chemotaxis protein [K03776]
QRD42_14635: methyl-accepting chemotaxis protein [K03776]
cheW (QRD42_16515): (GenBank) chemotaxis protein CheW [K03408]
cheA (QRD42_16520): (GenBank) chemotaxis protein CheA [K03407; EC 2.7.13.3]
cheY (QRD42_16465): (GenBank) chemotaxis response regulator CheY [K03413]
cheB (QRD42_16470): (GenBank) protein-glutamate methylesterase/protein glutamine deamidase [K03412; EC 3.1.1.61, 3.5.1.44]
QRD42_18245: chemotaxis protein [K03415]
QRD42_03795: TRAP transporter substrate-binding protein [K11688]
QRD42_03790: TRAP transporter small permease [K11689]
QRD42_03785: TRAP transporter large permease [K11690]
QRD42_10735: amino acid ABC transporter ATP-binding protein [K10004; EC 7.4.2.1]
gltK (QRD42_10740): (GenBank) glutamate/aspartate ABC transporter permease GltK [K10002]
QRD42_10745: amino acid ABC transporter permease [K10003]
QRD42_10750: amino acid ABC transporter substrate-binding protein [K10001]
crp (QRD42_03355): (GenBank) cAMP-activated global transcriptional regulator CRP [K10914]
QRD42_15340: crotonase/enoyl-CoA hydratase family protein [K13816]
glsB (QRD42_14435): (GenBank) glutaminase B [K01425; EC 3.5.1.2]
cydA (QRD42_11265): (GenBank) cytochrome ubiquinol oxidase subunit I [K00425; EC 7.1.1.7]
QRD42_14885: cytochrome ubiquinol oxidase subunit I [K00425; EC 7.1.1.7]
cydB (QRD42_11270): (GenBank) cytochrome d ubiquinol oxidase subunit II [K00426; EC 7.1.1.7]
cydB (QRD42_14890): (GenBank) cytochrome d ubiquinol oxidase subunit II [K00426; EC 7.1.1.7]
cydX (QRD42_11275): (GenBank) cytochrome bd-I oxidase subunit CydX [K00424; EC 7.1.1.7]
tolC (QRD42_01780): (GenBank) outer membrane channel protein TolC [K12340]
QRD42_17515: polysaccharide export protein [K01991]
wzb (QRD42_17510): (GenBank) low molecular weight protein-tyrosine-phosphatase Wzb [K25307; EC 3.1.3.48]
wzc (QRD42_17505): (GenBank) tyrosine-protein kinase Wzc [K16692; EC 2.7.10.3]
wecB (QRD42_04170): (GenBank) UDP-N-acetylglucosamine 2-epimerase (non-hydrolyzing) [K01791; EC 5.1.3.14]
wecC (QRD42_04165): (GenBank) UDP-N-acetyl-D-mannosamine dehydrogenase [K02472; EC 1.1.1.336]
QRD42_11440: putative acyl-CoA thioester hydrolase [K01051; EC 3.1.1.11]
QRD42_14835: putative acyl-CoA thioester hydrolase [K01051; EC 3.1.1.11]
QRD42_11005: flagellar biosynthesis anti-sigma factor FlgM [K02398]
flgM (QRD42_12850): (GenBank) flagellar biosynthesis anti-sigma factor FlgM [K02398]
